agita_genomic (mishakula-group/Dechloromonas_agitata_GSM): aerobic respiration II (cytochrome c) (yeast)
Organism: an organism or community that the file does not name
11 reactions and 14 genes.

1. ubiquinol---cytochrome-c reductase, EC 7.1.1.8, 1.10.2.2
   2 Cytochrome c3+-e0 [extracellular] + Ubiquinol-8-e0 [extracellular] → 2 H+-c0 [cytosol] + 2 Cytochrome c2+-e0 [extracellular] + Ubiquinone-8-e0 [extracellular]
   Genes: NZ_KI912532_1_1839419_1840012 or NZ_KI912532_1_1840082_1841311 or NZ_KI912532_1_2366740_2366252

2. Ferrocytochrome-c:oxygen oxidoreductase, EC 1.9.3.1
   4 H+-c0 + O2-c0 + 4 Cytochrome c2+-c0 → 2 H2O-c0 + 4 Cytochrome c3+-c0  (cytosol)
   Genes: NZ_KI912532_1_220454_219897 and NZ_KI912532_1_221964_220603

3. Ubiquinol:ferricytochrome-c oxidoreductase, EC 7.1.1.8, 1.10.2.2
   2 Cytochrome c3+-c0 + QH2 → 2 H+-c0 + 2 Cytochrome c2+-c0 + Q  (cytosol)
   Genes: NZ_KI912532_1_1839419_1840012 or NZ_KI912532_1_1840082_1841311 or NZ_KI912532_1_2366740_2366252

4. NADH:ubiquinone oxidoreductase, EC 7.1.1.2, 1.6.5.3
   H+-c0 + NADH-c0 + Q → NAD-c0 + QH2  (cytosol)
   Genes: (NZ_KI912532_1_10857_9613 and NZ_KI912532_1_15520_14618 and (NZ_KI912532_1_19305_18073 or NZ_KI912532_1_1936766_1938547)) or NZ_KI912532_1_1668323_1666776

5. cytochrome-c reductase (menaquinol 7: 3 protons), EC 7.1.1.8, 1.10.2.2
   H+-c0 [cytosol] + 2 Cytochrome c3+-c0 [cytosol] + mql7 [cytosol] ⇌ 2 Cytochrome c2+-c0 [cytosol] + 3 H+-e0 [extracellular] + Menaquinone 7-c0 [cytosol]
   Genes: NZ_KI912532_1_1839419_1840012 or NZ_KI912532_1_1840082_1841311 or NZ_KI912532_1_2366740_2366252

6. cytochrome-c reductase (ubiquinol8: 4 protons translocated), EC 7.1.1.8, 1.10.2.2
   2 Cytochrome c3+-c0 [cytosol] + Ubiquinol-8-c0 [cytosol] → 2 Cytochrome c2+-c0 [cytosol] + 2 H+-e0 [extracellular] + Ubiquinone-8-c0 [cytosol]
   Genes: NZ_KI912532_1_1839419_1840012 or NZ_KI912532_1_1840082_1841311 or NZ_KI912532_1_2366740_2366252

7. fumarate reductase, EC 1.3.5.1
   Fumarate-c0 + Menaquinol 8-c0 → Succinate-c0 + Menaquinone 8-c0  (cytosol)
   Genes: NZ_KI912532_1_2236645_2238426 or NZ_KI912532_1_2238457_2239143 or NZ_KI912532_1_3283462_3284115 or NZ_KI912532_1_3284198_3286096

8. fumarate reductase complex (i.e. FRD, involved in anaerobic respiration, repressed in aerobic respiration), EC 1.3.5.1
   Succinate-c0 + Ubiquinone-8-c0 → Fumarate-c0 + Ubiquinol-8-c0  (cytosol)
   Genes: NZ_KI912532_1_2236645_2238426 or NZ_KI912532_1_2238457_2239143 or NZ_KI912532_1_3283462_3284115 or NZ_KI912532_1_3284198_3286096

9. fumarate reductase, EC 1.3.5.1
   Fumarate-c0 + 2-Demethylmenaquinol 8-c0 → Succinate-c0 + 2-Demethylmenaquinone 8-c0  (cytosol)
   Genes: NZ_KI912532_1_2236645_2238426 or NZ_KI912532_1_2238457_2239143 or NZ_KI912532_1_3283462_3284115 or NZ_KI912532_1_3284198_3286096

10. succinate dehydrogenase (menaquinol 7:0 proton), EC 1.3.5.1
   Fumarate-c0 [cytosol] + mql7 [extracellular] ⇌ Succinate-c0 [cytosol] + Menaquinone 7-e0 [extracellular]
   Genes: NZ_KI912532_1_2236645_2238426 or NZ_KI912532_1_2238457_2239143 or NZ_KI912532_1_3283462_3284115 or NZ_KI912532_1_3284198_3286096

11. succinate dehydrogenase (methylmenaquinol 7: 0proton), EC 1.3.5.1
   Fumarate-c0 [cytosol] + methymenaquinol 7 [extracellular] → Succinate-c0 [cytosol] + methylmenaquinone 7 [extracellular]
   Genes: NZ_KI912532_1_2236645_2238426 or NZ_KI912532_1_2238457_2239143 or NZ_KI912532_1_3283462_3284115 or NZ_KI912532_1_3284198_3286096